One subsystem of filtered-Reactions.tbl (DriesClose/Validation-PaRMMoSaHN), a genome-scale metabolic model of an organism or community that the file does not name: 4 reactions and 2 genes.

1. D-glucuronate aldose-ketose-isomerase, EC 5.3.1.12
   Glucuronate ⇌ D-Fructuronate  (cytosol)
   Genes: BPNJPA_09850 or BPNJPA_12415
   KEGG R01482; MetaNetX MNXR100468

2. D-glucuronate aldose-ketose-isomerase, EC 5.3.1.12
   beta-D-Glucuronic acid ⇌ D-Fructuronate  (cytosol)
   Genes: BPNJPA_09850 or BPNJPA_12415

3. D-Galacturonate aldose-ketose-isomerase, EC 5.3.1.12
   D-Galacturonate ⇌ D-Tagaturonate  (cytosol)
   Genes: BPNJPA_09850 or BPNJPA_12415
   KEGG R01983; MetaNetX MNXR100469

4. D-Galacturonate aldose-ketose-isomerase, EC 5.3.1.12
   galacturonate ⇌ D-Tagaturonate  (cytosol)
   Genes: BPNJPA_09850 or BPNJPA_12415

Subsystem: beta-D-glucuronide and D-glucuronate degradation